Tyrosine, Tryptophan, and Phenylalanine Metabolism in Bacillus subtilis subsp. subtilis str. 168
Subsystem of eh2_transposed_filled_constrained (YahyaFarooqi/AntiGEM), a genome-scale metabolic model of Bacillus subtilis subsp. subtilis str. 168. It holds 12 reactions and 13 genes.
The model file names no subsystems; reactions are grouped by the subsystem or pathway that their identifiers have in BiGG, VMH, KEGG or MetaCyc, so a group may be only a fragment of its pathway.

- D-Erythrose 4-phosphate + H2O + Phosphoenolpyruvate => 2-Dehydro-3-deoxy-D-arabino-heptonate 7-phosphate + Phosphate in the cytosol. 3-deoxy-D-arabino-heptulosonate 7-phosphate synthetase (EC 2.5.1.54), encoded by aroX [BSU29750].
- 2-Dehydro-3-deoxy-D-arabino-heptonate 7-phosphate => 3-Dehydroquinate + Phosphate in the cytosol. 3-dehydroquinate synthase (EC 4.2.3.4), encoded by aroB [BSU22700].
- 3-Dehydroquinate <=> 3-Dehydroshikimate + H2O in the cytosol. 3-dehydroquinate dehydratase, irreversible (EC 4.2.1.10), encoded by aroC [BSU23080].
- 3-Dehydroshikimate + H+ + NADPH <=> NADP+ + Shikimate in the cytosol. Shikimate dehydrogenase (EC 1.1.1.25, 1.1.1.282), encoded by aroE [BSU25660].
- ATP + Shikimate => ADP + H+ + Shikimate 5-phosphate in the cytosol. Shikimate kinase (EC 2.7.1.71), encoded by aroK [BSU03150].
- Phosphoenolpyruvate + Shikimate 5-phosphate <=> 5-O-(1-Carboxyvinyl)-3-phosphoshikimate + Phosphate in the cytosol. 3-phosphoshikimate 1-carboxyvinyltransferase (EC 2.5.1.19), encoded by aroA [BSU22600].
- 5-O-(1-Carboxyvinyl)-3-phosphoshikimate => Chorismate + Phosphate in the cytosol. Chorismate synthase (EC 4.2.3.5), encoded by aroF [BSU22710].
- Chorismate => Prephenate in the cytosol. Chorismate mutase (EC 5.4.99.5), encoded by aroH [BSU22690] or thrR [BSU27910] or aroX [BSU29750].
- NAD+ + Prephenate => 3-(4-Hydroxyphenyl)pyruvate + CO2 + NADH in the cytosol. Prephenate dehydrogenase (EC 1.3.1.12), encoded by tyrA [BSU22610].
- 2-Oxoglutarate + L-Tyrosine <=> 3-(4-Hydroxyphenyl)pyruvate + L-Glutamate in the cytosol. Tyrosine transaminase (EC 2.6.1.57, 2.6.1.5, 2.6.1.9, 2.6.1.1), encoded by hisC [BSU22620] or hisH [BSU34890].
- 2-Oxoglutarate + L-Phenylalanine <=> L-Glutamate + Phenylpyruvate in the cytosol. Phenylalanine transaminase (EC 2.6.1.57, 2.6.1.5, 2.6.1.9, 2.6.1.1), encoded by hisC [BSU22620] or hisH [BSU34890].
- H+ + Prephenate => CO2 + H2O + Phenylpyruvate in the cytosol. Prephenate dehydratase (EC 4.2.1.91, 4.2.1.51), encoded by pheA [BSU27900].